Shewanella_sediminis_HAW-EB3_SEED_model (yw595/SEED): Reactions with no subsystem (part 4 of 4)
Organism: Shewanella sediminis
628 reactions and 300 genes.

464. (S)-3-hydroxyacyl-CoA:NAD+ oxidoreductase (rxn04750), EC 1.1.1.35
   NAD + (3S)-3-Hydroxyadipyl-CoA ⇌ NADH + H+ + 3-Oxoadipyl-CoA  (cytosol)
   Genes: (peg.1569 and peg.1732) or (peg.1569 and peg.24)

465. 4-Aminobutyraldehyde:NAD+ oxidoreductase (rxn01459), EC 1.2.1.3
   H2O + NADP + 4-Aminobutanal ⇌ NADPH + 2 H+ + GABA  (cytosol)
   Genes: (peg.2709) or (peg.281) or (peg.3947)

466. 4-aminobutanal:NAD+ 1-oxidoreductase (rxn01851), EC 1.2.1.3
   H2O + NAD + 4-Aminobutanal ⇌ NADH + 2 H+ + GABA  (cytosol)
   Genes: (peg.2709) or (peg.281) or (peg.3947)

467. (S)-3-Hydroxydodecanoyl-CoA:NAD+ oxidoreductase (rxn03242), EC 1.1.1.35
   NAD + (S)-3-Hydroxydodecanoyl-CoA ⇌ NADH + H+ + 3-Oxododecanoyl-CoA  (cytosol)
   Genes: (peg.1569 and peg.1732) or (peg.1569 and peg.24)

468. Dipeptide transport via ABC system (cgly) (rxn05539), EC 3.6.3.23, 3.A.1.5.-
   H2O [cytosol] + ATP [cytosol] + Cys-Gly [extracellular] → ADP [cytosol] + Phosphate [cytosol] + H+ [cytosol] + Cys-Gly [cytosol]
   Genes: peg.1653

469. palmitoyl-lipoteichoic acid synthesis (n=24), linked, N-acetylglucosamine substituted (rxn10307), EC 2.7.8.-
   24 UDP-N-acetylglucosamine + Palmitoyllipoteichoic acid (n=24), linked, unsubstituted ⇌ 24 UDP + Palmitoyllipoteichoic acid (n=24), linked, N-acetyl-D-glucosamine  (cytosol)
   Genes: peg.3229

470. myristoyl-lipoteichoic acid synthesis (n=24), linked, N-acetylglucosamine substituted (rxn10308), EC 2.7.8.-
   24 UDP-N-acetylglucosamine + Myristoyllipoteichoic acid (n=24), linked, unsubstituted ⇌ 24 UDP + Myristoyllipoteichoic acid (n=24), linked, N-acetyl-D-glucosamine  (cytosol)
   Genes: peg.3229

471. FACOAL150(ISO) (rxn05249), EC 6.2.1.3
   ATP + CoA + H+ + fa3 → PPi + AMP + fa3coa  (cytosol)
   Genes: (peg.1609) or (peg.1774) or (peg.2427) or (peg.2701) or (peg.3339) or (peg.345) or (peg.3926) or (peg.4744)

472. Thymidine ion-coupled transport (rxn05200)
   H+ [extracellular] + Thymidine [extracellular] ⇌ H+ [cytosol] + Thymidine [cytosol]
   Genes: (peg.1581) or (peg.3597)

473. anteisoheptadecanoyl-lipoteichoic acid synthesis (n=24), linked, N-acetylglucosamine substituted (rxn10311), EC 2.7.8.-
   24 UDP-N-acetylglucosamine + Anteisoheptadecanoyllipoteichoic acid (n=24), linked, unsubstituted ⇌ 24 UDP + Anteisoheptadecanoyllipoteichoic acid (n=24), linked, N-acetyl-D-glucosamine  (cytosol)
   Genes: peg.3229

474. trans,trans-Farnesyl-diphosphate:isopentenyl-diphosphate (rxn01486), EC 2.5.1.29
   Isopentenyldiphosphate + Farnesyldiphosphate → PPi + Geranylgeranyl diphosphate  (cytosol)
   Genes: (peg.1009) or (peg.3544)

475. GGTT (rxn05287), EC 2.5.1.81
   Isopentenyldiphosphate + Geranylgeranyl diphosphate → PPi + pendp  (cytosol)
   Genes: (peg.1009) or (peg.3544)

476. PPTT (rxn03892), EC 2.5.1.33
   Isopentenyldiphosphate + pendp → PPi + all-trans-Hexaprenyl diphosphate  (cytosol)
   Genes: (peg.1009) or (peg.3544)

477. trans-hexaprenyltranstransferase (rxn03891), EC 2.5.1.30
   Isopentenyldiphosphate + all-trans-Hexaprenyl diphosphate → PPi + all-trans-Heptaprenyl diphosphate  (cytosol)
   Genes: (peg.1009) or (peg.3544)

478. rxn12008, EC 2.5.1.-
   Isopentenyldiphosphate + all-trans-Heptaprenyl diphosphate → PPi + Farnesylfarnesylgeraniol  (cytosol)
   Genes: (peg.1009) or (peg.3544)

479. 1,4-dihydroxy-2-naphthoate octaprenyltransferase (rxn08333), EC 2.5.1.74
   H+ + 1-4-Dihydroxy-2-naphthoate + Farnesylfarnesylgeraniol → CO2 + PPi + 2-Demethylmenaquinol 8  (cytosol)
   Genes: peg.1556

480. 12-methyl-tridecanoyl-ACP:malonyl-[acyl-carrier-protein] C-acyltransferase (decarboxylating) (rxn05429), EC 2.3.1.0
   H+ + Malonyl-acyl-carrierprotein- + 12-methyl-tridecanoyl-ACP → CO2 + ACP + 14-methyl-3-oxo-pentadecanoyl-ACP  (cytosol)
   Genes: (peg.1607 and peg.2805) or (peg.2805 and peg.2809)

481. 14-methyl-3-oxo-pentadecanoyl-ACP:NADP+ oxidoreductase (rxn05430), EC 1.1.1.0
   NADPH + H+ + 14-methyl-3-oxo-pentadecanoyl-ACP ⇌ NADP + 14-methyl-3-hydroxy-pentadecanoyl-ACP  (cytosol)
   Genes: (peg.2807) or (peg.3753)

482. 14-methyl-3-hydroxy-pentadecanoyl-ACP hydro-lyase (rxn05431), EC 4.2.1.0
   14-methyl-3-hydroxy-pentadecanoyl-ACP ⇌ H2O + 14-methyl-trans-pentadec-2-enoyl-ACP  (cytosol)
   Genes: peg.3353

483. Potassium uptake (rxn05206), EC 1.A.1.-.-
   K+ [extracellular] ⇌ K+ [cytosol]
   Genes: (peg.1313) or (peg.644) or (peg.825)

484. adenylate kinase (Inorganic triphosphate) (rxn10052), EC 2.7.4.3
   AMP + H+ + Triphosphate ⇌ ADP + PPi  (cytosol)
   Genes: (peg.3041) or (peg.387)

485. Carbonic acid hydro-lyase (rxn00102), EC 4.2.1.1
   H+ + H2CO3 ⇌ H2O + CO2  (cytosol)
   Genes: peg.2593

486. 5'-nucleotidase (dUMP) (rxn01521), EC 3.1.3.5
   H2O + dUMP → Phosphate + H+ + Deoxyuridine  (cytosol)
   Genes: (peg.1365) or (peg.1514) or (peg.2053) or (peg.2525) or (peg.2853) or (peg.2962)

487. deoxyuridine transport in via proton symport (rxn09685)
   H+ [extracellular] + Deoxyuridine [extracellular] ⇌ H+ [cytosol] + Deoxyuridine [cytosol]
   Genes: (peg.1581) or (peg.3597)

488. Dipeptide transport via ABC system (ala-glu) (rxn05541), EC 3.A.1.5.-
   H2O [cytosol] + ATP [cytosol] + ala-L-glu-L [extracellular] → ADP [cytosol] + Phosphate [cytosol] + H+ [cytosol] + ala-L-glu-L [cytosol]
   Genes: peg.1653

489. Dipeptide transport via ABC system (gly-gln) (rxn05547), EC 3.6.3.23, 3.A.1.5.-
   H2O [cytosol] + ATP [cytosol] + Gly-Gln [extracellular] → ADP [cytosol] + Phosphate [cytosol] + H+ [cytosol] + Gly-Gln [cytosol]
   Genes: peg.1653

490. Branched chain amino acid:H+ symporter (Isoleucine) (rxn05244)
   H+ [extracellular] + L-Isoleucine [extracellular] ⇌ H+ [cytosol] + L-Isoleucine [cytosol]
   Genes: peg.938

491. isotetradecanoyl-lipoteichoic acid synthesis (n=24), linked, N-acetylglucosamine substituted (rxn10312), EC 2.7.8.-
   24 UDP-N-acetylglucosamine + Isotetradecanoyllipoteichoic acid (n=24), linked, unsubstituted ⇌ 24 UDP + Isotetradecanoyllipoteichoic acid (n=24), linked, N-acetyl-D-glucosamine  (cytosol)
   Genes: peg.3229

492. Dipeptide transport via ABC system (gly-asn) (rxn05546), EC 3.A.1.5.-
   H2O [cytosol] + ATP [cytosol] + gly-asn-L [extracellular] → ADP [cytosol] + Phosphate [cytosol] + H+ [cytosol] + gly-asn-L [cytosol]
   Genes: peg.1653

493. (S)-Hydroxydecanoyl-CoA:NAD+ oxidoreductase (rxn03244), EC 1.1.1.35
   NAD + (S)-Hydroxydecanoyl-CoA ⇌ NADH + H+ + 3-Oxodecanoyl-CoA  (cytosol)
   Genes: (peg.1569 and peg.1732) or (peg.1569 and peg.24)

494. FACOAL170(anteiso) (rxn05251), EC 6.2.1.3
   ATP + CoA + H+ + fa12 → PPi + AMP + fa12coa  (cytosol)
   Genes: (peg.1609) or (peg.1774) or (peg.2427) or (peg.2701) or (peg.3339) or (peg.345) or (peg.3926) or (peg.4744)

495. cadmium transport out via ABC system (rxn05516), EC 3.6.3.3, 3.6.3.46, 3.A.3.-.-
   H2O [cytosol] + ATP [cytosol] + Cd2+ [cytosol] → ADP [cytosol] + Phosphate [cytosol] + H+ [cytosol] + Cd2+ [extracellular]
   Genes: peg.1579

496. cadminum transport out via antiport (rxn05517)
   H+ [extracellular] + K+ [extracellular] + Cd2+ [cytosol] ⇌ H+ [cytosol] + K+ [cytosol] + Cd2+ [extracellular]
   Genes: peg.4342

497. Phosphoenolpyruvate:UDP-N-acetyl-D-glucosamine (rxn00461), EC 2.5.1.7
   UDP-N-acetylglucosamine + Phosphoenolpyruvate ⇌ Phosphate + H+ + UDP-N-acetylglucosamine enolpyruvate  (cytosol)
   Genes: peg.776

498. UDP-N-acetylmuramate:NADP+ oxidoreductase (rxn02285), EC 1.1.1.158, 1.3.1.98
   NADPH + H+ + UDP-N-acetylglucosamine enolpyruvate → NADP + UDP-MurNAc  (cytosol)
   Genes: peg.4609

499. dihydoorotic acid dehydrogenase (quinone8) (rxn08335), EC 1.3.3.1, 1.3.5.2
   S-Dihydroorotate + Ubiquinone-8 → Orotate + Ubiquinol-8  (cytosol)
   Genes: peg.2649

500. 6-methyl-heptanoyl-ACP:malonyl-[acyl-carrier-protein] C-acyltransferase (decarboxylating) (rxn05417), EC 2.3.1.0
   H+ + Malonyl-acyl-carrierprotein- + 6-methyl-heptanoyl-ACP → CO2 + ACP + 8-methyl-3-oxo-nonanoyl-ACP  (cytosol)
   Genes: (peg.1607 and peg.2805) or (peg.2805 and peg.2809)

501. 8-methyl-3-oxo-nonanoyl-ACP:NADP+ oxidoreductase (rxn05418), EC 1.1.1.0
   NADPH + H+ + 8-methyl-3-oxo-nonanoyl-ACP ⇌ NADP + 8-methyl-3-hydroxy-nonanoyl-ACP  (cytosol)
   Genes: (peg.2807) or (peg.3753)

502. 8-methyl-3-hydroxy-nonanoyl-ACP hydro-lyase (rxn05419), EC 4.2.1.0
   8-methyl-3-hydroxy-nonanoyl-ACP ⇌ H2O + 8-methyl-trans-non-2-enoyl-ACP  (cytosol)
   Genes: peg.3353

503. succinate dehyrdogenase (rxn10126)
   FADH2 + Ubiquinone-8 → FAD + Ubiquinol-8  (cytosol)
   Genes: (peg.3008 and peg.3009 and peg.3010 and peg.3011) or (peg.4377 and peg.4378)

504. (S)-Hydroxyhexanoyl-CoA hydro-lyase (rxn03250), EC 4.2.1.17
   (S)-Hydroxyhexanoyl-CoA ⇌ H2O + (2E)-Hexenoyl-CoA  (cytosol)
   Genes: (peg.1732) or (peg.24) or (peg.655) or (peg.809)

505. NADPH:NAD+ oxidoreductase (B-specific) (rxn00083), EC 1.6.1.2
   NAD + NADPH ⇌ NADH + NADP  (cytosol)
   Genes: peg.1871 and peg.1872

506. Propanoate:CoA ligase (ADP-forming) (rxn00669), EC 6.2.1.13
   ATP + CoA + Propionate ⇌ ADP + Phosphate + Propionyl-CoA  (cytosol)
   Genes: (peg.1989) or (peg.2318)

507. Dipeptide transport via ABC system (gly-asp) (rxn05537), EC 3.6.3.23
   H2O [cytosol] + ATP [cytosol] + gly-asp-L [extracellular] → ADP [cytosol] + Phosphate [cytosol] + H+ [cytosol] + gly-asp-L [cytosol]
   Genes: peg.1653

508. Mercury (Hg+2) ABC transporter (rxn10343)
   H2O [cytosol] + ATP [cytosol] + Hg2+ [cytosol] → ADP [cytosol] + Phosphate [cytosol] + H+ [cytosol] + Hg2+ [extracellular]
   Genes: peg.1579

509. isoheptadecanoyl-lipoteichoic acid synthesis (n=24), linked, N-acetylglucosamine substituted (rxn10310), EC 2.7.8.-
   24 UDP-N-acetylglucosamine + Isoheptadecanoyllipoteichoic acid (n=24), linked, unsubstituted ⇌ 24 UDP + Isoheptadecanoyllipoteichoic acid (n=24), linked, N-acetyl-D-glucosamine  (cytosol)
   Genes: peg.3229

510. ATP:GTP 3'-pyrophosphotransferase (rxn00303), EC 2.7.6.5
   ATP + GTP ⇌ AMP + Guanosine 5'-triphosphate,3'-diphosphate  (cytosol)
   Genes: (peg.1357) or (peg.348)

511. Guanosine 3'-diphosphate 5'-triphosphate 5'-phosphohydrolase (rxn02449), EC 3.6.1.11
   H2O + Guanosine 5'-triphosphate,3'-diphosphate → Phosphate + H+ + Guanosine 3',5'-bis(diphosphate)  (cytosol)
   Genes: peg.4372

512. Guanosine-3',5'-bis(diphosphate) 3'-pyrophosphohydrolase (rxn00242), EC 3.1.7.2
   H2O + Guanosine 3',5'-bis(diphosphate) → PPi + GDP  (cytosol)
   Genes: peg.348

513. 10-methyl-undecanoyl-ACP:malonyl-[acyl-carrier-protein] C-acyltransferase (decarboxylating) (rxn05425), EC 2.3.1.0
   H+ + Malonyl-acyl-carrierprotein- + 10-methyl-undecanoyl-ACP → CO2 + ACP + 12-methyl-3-oxo-tridecanoyl-ACP  (cytosol)
   Genes: (peg.1607 and peg.2805) or (peg.2805 and peg.2809)

514. 12-methyl-3-oxo-tridecanoyl-ACP:NADP+ oxidoreductase (rxn05426), EC 1.1.1.0
   NADPH + H+ + 12-methyl-3-oxo-tridecanoyl-ACP ⇌ NADP + 12-methyl-3-hydroxy-tridecanoyl-ACP  (cytosol)
   Genes: (peg.2807) or (peg.3753)

515. 12-methyl-3-hydroxy-tridecanoyl-ACP hydro-lyase (rxn05427), EC 4.2.1.0
   12-methyl-3-hydroxy-tridecanoyl-ACP ⇌ H2O + 12-methyl-trans-tridec-2-enoyl-ACP  (cytosol)
   Genes: peg.3353

516. L-lactate reversible transport via proton symport (rxn05602)
   H+ [extracellular] + L-Lactate [extracellular] ⇌ H+ [cytosol] + L-Lactate [cytosol]
   Genes: peg.957

517. NADPH:protein-disulfide oxidoreductase (rxn06526), EC 1.8.1.8
   NADP + Protein dithiol ⇌ NADPH + H+ + Protein disulfide  (cytosol)
   Genes: peg.4274

518. Undecaprenyl-diphospho-N-acetylmuramoyl-(N-acetylglucosamine)- (rxn03406), EC 6.3.1.2
   ATP + NH3 + Undecaprenyl-diphospho-N-acetylmuramoyl-(N-acetylglucosamine)-L-alanyl-D-glutamyl-L-lysyl-D-alanyl-D-alanine → ADP + Phosphate + H+ + Undecaprenyl-diphospho-N-acetylmuramoyl-(N-acetylglucosamine)-L-alanyl-D-glutaminyl-L-lysyl-D-alanyl-D-alanine  (cytosol)
   Genes: peg.304

519. Dipeptide transport via ABC system (ala-gly) (rxn05542), EC 3.6.3.23, 3.A.1.5.-
   H2O [cytosol] + ATP [cytosol] + L-alanylglycine [extracellular] → ADP [cytosol] + Phosphate [cytosol] + H+ [cytosol] + L-alanylglycine [cytosol]
   Genes: peg.1653

520. 8-methyl-nonanoyl-ACP:malonyl-[acyl-carrier-protein] C-acyltransferase (decarboxylating) (rxn05421), EC 2.3.1.0
   H+ + Malonyl-acyl-carrierprotein- + 8-methyl-nonanoyl-ACP → CO2 + ACP + 10-methyl-3-oxo-undecanoyl-ACP  (cytosol)
   Genes: (peg.1607 and peg.2805) or (peg.2805 and peg.2809)

521. 10-methyl-3-oxo-undecanoyl-ACP:NADP+ oxidoreductase (rxn05422), EC 1.1.1.0
   NADPH + H+ + 10-methyl-3-oxo-undecanoyl-ACP ⇌ NADP + 10-methyl-3-hydroxy-undecanoyl-ACP  (cytosol)
   Genes: (peg.2807) or (peg.3753)

522. 10-methyl-3-hydroxy-undecanoyl-ACP hydro-lyase (rxn05423), EC 4.2.1.0
   10-methyl-3-hydroxy-undecanoyl-ACP ⇌ H2O + 10-methyl-trans-undec-2-enoyl-ACP  (cytosol)
   Genes: peg.3353

523. (S)-Hydroxydecanoyl-CoA hydro-lyase (rxn03245), EC 4.2.1.17
   (S)-Hydroxydecanoyl-CoA ⇌ H2O + (2E)-Decenoyl-CoA  (cytosol)
   Genes: (peg.1732) or (peg.24) or (peg.655) or (peg.809)

524. O-Phospho-4-hydroxy-L-threonine phospho-lyase (adding water) (rxn03446), EC 4.2.3.1
   H2O + 4-(Phosphonooxy)-threonine → Phosphate + H+ + 4-Hydroxy-L-threonine  (cytosol)
   Genes: peg.1244

525. Carnitine/butyrobetaine antiporter (rxn10149)
   Carnitine [extracellular] + gamma-butyrobetaine [cytosol] ⇌ Carnitine [cytosol] + gamma-butyrobetaine [extracellular]
   Genes: peg.3434

526. deoxyinosine transport in via proton symport (rxn09687)
   H+ [extracellular] + Deoxyinosine [extracellular] ⇌ H+ [cytosol] + Deoxyinosine [cytosol]
   Genes: (peg.1581) or (peg.3597)

527. Cob(1)alamin transport via ABC system (rxn10147), EC 3.6.3.33
   H2O [cytosol] + ATP [cytosol] + Cbl [extracellular] → ADP [cytosol] + Phosphate [cytosol] + H+ [cytosol] + Cbl [cytosol]
   Genes: (peg.2288 and peg.2309) or (peg.2305 and peg.2309) or (peg.2309 and peg.3960)

528. cytochrome oxidase bo3 (ubiquinol-8: 2.5 protons) (rxn10113)
   0.5 O2 [cytosol] + 2.5 H+ [cytosol] + Ubiquinol-8 [cytosol] → H2O [cytosol] + 2.5 H+ [extracellular] + Ubiquinone-8 [cytosol]
   Genes: (peg.3011) or (peg.3315 and peg.3316) or (peg.4092 and peg.4093) or (peg.843 and peg.844)

529. L-tryptophan transport in via proton symport (rxn05663), EC 2.A.3.1.-
   L-Tryptophan [extracellular] + H+ [extracellular] ⇌ L-Tryptophan [cytosol] + H+ [cytosol]
   Genes: peg.212

530. nitrate transport in via proton symport (rxn05627)
   H+ [extracellular] + Nitrate [extracellular] ⇌ H+ [cytosol] + Nitrate [cytosol]
   Genes: (peg.2066) or (peg.2085) or (peg.2097) or (peg.2953)

531. Dipeptide transport via ABC system (gly-met) (rxn05535), EC 3.6.3.23, 3.A.1.5.-
   H2O [cytosol] + ATP [cytosol] + Gly-Met [extracellular] → ADP [cytosol] + Phosphate [cytosol] + H+ [cytosol] + Gly-Met [cytosol]
   Genes: peg.1653

532. Uracil ion-coupled transport (rxn05197), EC 2.A.40.-.-
   H+ [extracellular] + Uracil [extracellular] ⇌ H+ [cytosol] + Uracil [cytosol]
   Genes: peg.2617

533. Nitrous-oxide:(acceptor) oxidoreductase (NO-forming) (rxn11932), EC 1.7.99.7
   H+ + Quinol + 2 NO ⇌ H2O + Chinone + Nitrous oxide  (cytosol)
   Genes: peg.4065

534. UDP-N-acetyl-D-glucosamine 4-epimerase (rxn00295), EC 5.1.3.7
   UDP-N-acetylglucosamine ⇌ UDP-N-acetyl-D-galactosamine  (cytosol)
   Genes: (peg.2714) or (peg.3129)

535. (S)-Hydroxyhexanoyl-CoA:NAD+ oxidoreductase (rxn03249), EC 1.1.1.35
   NAD + (S)-Hydroxyhexanoyl-CoA ⇌ NADH + H+ + 3-Oxohexanoyl-CoA  (cytosol)
   Genes: (peg.1569 and peg.1732) or (peg.1569 and peg.24)

536. DADNt2 (rxn05317)
   H+ [extracellular] + Deoxyadenosine [extracellular] ⇌ H+ [cytosol] + Deoxyadenosine [cytosol]
   Genes: (peg.1581) or (peg.3597)

537. Dipeptide transport via ABC system (ala-his) (rxn05543), EC 3.6.3.23, 3.A.1.5.-
   H2O [cytosol] + ATP [cytosol] + Ala-His [extracellular] → ADP [cytosol] + Phosphate [cytosol] + H+ [cytosol] + Ala-His [cytosol]
   Genes: peg.1653

538. anteisopentadecanoyl-lipoteichoic acid synthesis (n=24), linked, N-acetylglucosamine substituted (rxn10314), EC 2.7.8.-
   24 UDP-N-acetylglucosamine + Anteisopentadecanoyllipoteichoic acid (n=24), linked, unsubstituted ⇌ 24 UDP + Anteisopentadecanoyllipoteichoic acid (n=24), linked, N-acetyl-D-glucosamine  (cytosol)
   Genes: peg.3229

539. (S)-3-Hydroxyhexadecanoyl-CoA hydro-lyase (rxn03240), EC 4.2.1.17
   (S)-3-Hydroxyhexadecanoyl-CoA ⇌ H2O + (2E)-Hexadecenoyl-CoA  (cytosol)
   Genes: (peg.1732) or (peg.24) or (peg.655) or (peg.809)

540. Gly-Leu ABC transporters (rxn12849), EC 3.A.1.5.-
   H2O [cytosol] + ATP [cytosol] + Gly-Leu [extracellular] → ADP [cytosol] + Phosphate [cytosol] + Gly-Leu [cytosol]
   Genes: peg.1653

541. Butanoyl-CoA:oxygen 2-oxidoreductase (rxn00872), EC 1.3.3.6
   FAD + Butyryl-CoA ⇌ Crotonyl-CoA + FADH2  (cytosol)
   Genes: peg.1548

542. Lead (Pb+2) ABC transporter (rxn10344)
   H2O [cytosol] + ATP [cytosol] + Pb [cytosol] → ADP [cytosol] + Phosphate [cytosol] + H+ [cytosol] + Pb [extracellular]
   Genes: peg.1579

543. ADNt2r (rxn05318)
   H+ [extracellular] + Adenosine [extracellular] ⇌ H+ [cytosol] + Adenosine [cytosol]
   Genes: (peg.1581) or (peg.3597)

544. cobalt transport in/out via permease (no H+) (rxn10474)
   Co2+ [extracellular] → Co2+ [cytosol]
   Genes: peg.1907

545. Dipeptide transport via ABC system (ala-asp) (rxn05533), EC 3.6.3.23, 3.A.1.5.-
   H2O [cytosol] + ATP [cytosol] + ala-L-asp-L [extracellular] → ADP [cytosol] + Phosphate [cytosol] + H+ [cytosol] + ala-L-asp-L [cytosol]
   Genes: peg.1653

546. isohexadecanoyl-lipoteichoic acid synthesis (n=24), linked, N-acetylglucosamine substituted (rxn10315), EC 2.7.8.-
   24 UDP-N-acetylglucosamine + Isohexadecanoyllipoteichoic acid (n=24), linked, unsubstituted ⇌ 24 UDP + Isohexadecanoyllipoteichoic acid (n=24), linked, N-acetyl-D-glucosamine  (cytosol)
   Genes: peg.3229

547. stearoyl-lipoteichoic acid synthesis (n=24), linked, N-acetylglucosamine substituted (rxn10309), EC 2.7.8.-
   24 UDP-N-acetylglucosamine + Stearoyllipoteichoic acid (n=24), linked, unsubstituted ⇌ 24 UDP + Stearoyllipoteichoic acid (n=24), linked, N-acetyl-D-glucosamine  (cytosol)
   Genes: peg.3229

548. FACOAL160(ISO) (rxn05250), EC 6.2.1.3
   ATP + CoA + H+ + fa6 → PPi + AMP + fa6coa  (cytosol)
   Genes: (peg.1609) or (peg.1774) or (peg.2427) or (peg.2701) or (peg.3339) or (peg.345) or (peg.3926) or (peg.4744)

549. 2-Amino-4-hydroxy-6-(erythro-1,2,3-trihydroxypropyl) (rxn03167), EC 3.1.3.1
   3 H2O + 7,8-Dihydroneopterin 3'-triphosphate → 3 Phosphate + 3 H+ + Dihydroneopterin  (cytosol)
   Genes: (peg.1163) or (peg.1317 and peg.1318) or (peg.4231)

550. L-Proline-ABC transport (rxn05165), EC 3.6.3.22
   H2O [cytosol] + ATP [cytosol] + L-Proline [extracellular] → ADP [cytosol] + Phosphate [cytosol] + H+ [cytosol] + L-Proline [cytosol]
   Genes: peg.4505 and peg.4506

551. Gly-Phe ABC transporters (rxn12850), EC 3.A.1.5.-
   H2O [cytosol] + ATP [cytosol] + Gly-Phe [extracellular] → ADP [cytosol] + Phosphate [cytosol] + Gly-Phe [cytosol]
   Genes: peg.1653

552. 2',3'-Cyclic AMP 3'-nucleotidohydrolase (rxn02521), EC 3.1.4.16
   H2O + 2',3'-Cyclic AMP → 3'-AMP  (cytosol)
   Genes: peg.2881

553. P1,P4-Bis(5'-nucleosyl)-tetraphosphate nucleotidebisphosphohydrolase (rxn00095), EC 3.6.1.41
   H2O + AppppA → 2 ADP  (cytosol)
   Genes: peg.1018

554. (S)-3-Hydroxydodecanoyl-CoA hydro-lyase (rxn02911), EC 4.2.1.17
   (S)-3-Hydroxydodecanoyl-CoA ⇌ H2O + (2E)-Dodecenoyl-CoA  (cytosol)
   Genes: (peg.1732) or (peg.24) or (peg.655) or (peg.809)

555. Putrescine-ABC transport (rxn05163), EC 3.6.3.31
   H2O [cytosol] + ATP [cytosol] + Putrescine [extracellular] → ADP [cytosol] + Phosphate [cytosol] + H+ [cytosol] + Putrescine [cytosol]
   Genes: peg.2395 and peg.2578

556. Cobalamin uptake in via ABC transport (rxn05515), EC 3.6.3.33
   H2O [cytosol] + ATP [cytosol] + Vitamin B12r [extracellular] → ADP [cytosol] + Phosphate [cytosol] + H+ [cytosol] + Vitamin B12r [cytosol]
   Genes: (peg.2288) or (peg.2305) or (peg.3960)

557. (S)-Hydroxyoctanoyl-CoA hydro-lyase (rxn03247), EC 4.2.1.17
   (S)-Hydroxyoctanoyl-CoA ⇌ H2O + (2E)-Octenoyl-CoA  (cytosol)
   Genes: (peg.1732) or (peg.24) or (peg.655) or (peg.809)

558. (S)-Dihydroorotate:oxygen oxidoreductase (rxn01360), EC 1.3.3.1
   O2 + S-Dihydroorotate → H2O2 + Orotate  (cytosol)
   Genes: peg.2649

559. (S)-3-Hydroxytetradecanoyl-CoA:NAD+ oxidoreductase (rxn06777), EC 1.1.1.35
   NAD + (S)-3-Hydroxytetradecanoyl-CoA ⇌ NADH + H+ + 3-Oxotetradecanoyl-CoA  (cytosol)
   Genes: (peg.1569 and peg.1732) or (peg.1569 and peg.24)

560. Dipeptide transport via ABC system (ala-thr) (rxn05545), EC 3.A.1.5.-
   H2O [cytosol] + ATP [cytosol] + ala-L-Thr-L [extracellular] → ADP [cytosol] + Phosphate [cytosol] + H+ [cytosol] + ala-L-Thr-L [cytosol]
   Genes: peg.1653

561. Dipeptide transport via ABC system (gly-pro-L) (rxn05538), EC 3.A.1.5.-
   H2O [cytosol] + ATP [cytosol] + gly-pro-L [extracellular] → ADP [cytosol] + Phosphate [cytosol] + H+ [cytosol] + gly-pro-L [cytosol]
   Genes: peg.1653

562. aminopeptidase (rxn12638)
   H2O + gly-pro-L → Glycine + H+ + L-Proline  (cytosol)
   Genes: (peg.1071) or (peg.1582) or (peg.2656) or (peg.2684) or (peg.3365) or (peg.3639) or (peg.4150) or (peg.963)

563. Nicotinate D-ribonucleotide phosphohydrolase (rxn02400), EC 3.1.3.5
   H2O + Nicotinate ribonucleotide → Phosphate + H+ + Nicotinate D-ribonucleoside  (cytosol)
   Genes: (peg.1514) or (peg.2053) or (peg.2853) or (peg.2962)

564. Nicotinate D-ribonucleoside:orthophosphate ribosyltransferase (rxn01647), EC 2.4.2.1
   Phosphate + Nicotinate D-ribonucleoside ⇌ Niacin + Ribose 1-phosphate  (cytosol)
   Genes: (peg.2052) or (peg.3481) or (peg.3592) or (peg.3837) or (peg.3912 and peg.3913)

565. Nicotinate D-ribonucleotide:pyrophosphate phosphoribosyltransferase (rxn01265), EC 2.4.2.11
   PPi + Nicotinate ribonucleotide ⇌ H+ + PRPP + Niacin  (cytosol)
   Genes: GAPFILLING

566. XMP:pyrophosphate phosphoribosyltransferase (rxn01544), EC 2.4.2.8
   PRPP + XAN → PPi + XMP  (cytosol)
   Genes: (peg.4163) or (peg.961)

567. hydrogenase (ubiquinone-8: 2 protons) (rxn10118), EC 1.18.99.1
   2 H+ [cytosol] + H2 [cytosol] + Ubiquinone-8 [cytosol] → 2 H+ [extracellular] + Ubiquinol-8 [cytosol]
   Genes: peg.2560 and peg.3316

568. Nicotinamide ribonucleotide phosphohydrolase (rxn01670), EC 3.1.3.5
   H2O + Nicotinamide ribonucleotide → Phosphate + H+ + N-Ribosylnicotinamide  (cytosol)
   Genes: (peg.1514) or (peg.2053) or (peg.2853) or (peg.2962)

569. Pyrophosphate phosphohydrolase (rxn00001), EC 3.6.1.1
   H2O + PPi → 2 Phosphate + 2 H+  (cytosol)
   Genes: (peg.2317) or (peg.386)

570. isopentadecanoyl-lipoteichoic acid synthesis (n=24), linked, N-acetylglucosamine substituted (rxn10313), EC 2.7.8.-
   24 UDP-N-acetylglucosamine + Isopentadecanoyllipoteichoic acid (n=24), linked, unsubstituted ⇌ 24 UDP + Isopentadecanoyllipoteichoic acid (n=24), linked, N-acetyl-D-glucosamine  (cytosol)
   Genes: peg.3229

571. PIt6 (rxn05312), EC 2.A.20.-.-
   Phosphate [cytosol] + H+ [cytosol] → Phosphate [extracellular] + H+ [extracellular]
   Genes: (peg.1598) or (peg.383) or (peg.4087) or (peg.735)

572. O-Succinylbenzoyl-CoA 1,4-dihydroxy-2-naphthoate-lyase (rxn02898), EC 4.1.3.36
   Succinylbenzoyl-CoA → CoA + 1-4-Dihydroxy-2-naphthoate  (cytosol)
   Genes: peg.4764

573. Dipeptide transport via ABC system (ala-gln) (rxn05540), EC 3.6.3.23, 3.A.1.5.-
   H2O [cytosol] + ATP [cytosol] + Ala-Gln [extracellular] → ADP [cytosol] + Phosphate [cytosol] + H+ [cytosol] + Ala-Gln [cytosol]
   Genes: peg.1653

574. D-AlanineD-Alanine ligase (ADP-forming) (rxn00851), EC 6.3.2.4
   ATP + 2 D-Alanine → ADP + Phosphate + H+ + Ala-Ala  (cytosol)
   Genes: peg.2047

575. UDP-N-acetylmuramoyl-L-alanyl-D-glutamyl-meso-2,6- (rxn03164), EC 6.3.2.15
   ATP + Ala-Ala + UDP-N-acetylmuramoyl-L-alanyl-D-gamma-glutamyl-meso-2-6-diaminopimelate → ADP + Phosphate + H+ + UDP-N-acetylmuramoyl-L-alanyl-D-glutamyl-6-carboxy-L-lysyl-D-alanyl- D-alanine  (cytosol)
   Genes: peg.422

576. L-Isoleucine-ABC transport (rxn05179), EC 3.6.3.22
   H2O [cytosol] + ATP [cytosol] + L-Isoleucine [extracellular] → ADP [cytosol] + Phosphate [cytosol] + H+ [cytosol] + L-Isoleucine [cytosol]
   Genes: peg.3337 and peg.3338

577. Indol-3-yl-pyruvate carboxy-lyase (rxn01450), EC 4.1.1.43
   H+ + Indolepyruvate → CO2 + Indoleacetaldehyde  (cytosol)
   Genes: peg.182

578. Deoxycytidine ion-coupled transport (rxn05205)
   H+ [extracellular] + Deoxycytidine [extracellular] ⇌ H+ [cytosol] + Deoxycytidine [cytosol]
   Genes: (peg.1581) or (peg.3597)

579. ATP phosphohydrolase (protein-secreting) (rxn00062), EC 3.6.1.3
   H2O + ATP → ADP + Phosphate + H+  (cytosol)
   Genes: none (spontaneous)

580. 2-Oxo-4-methyl-3-carboxypentanoate decarboxylation (rxn01208)
   H+ + 2-isopropyl-3-oxosuccinate → CO2 + 4MOP  (cytosol)
   Genes: none (spontaneous)

581. rxn04132
   H2O + 5-Hydroxyisourate → CO2 + (R)-Allantoin  (cytosol)
   Genes: none (spontaneous)

582. rxn04133
   H2O + 5-Hydroxyisourate → CO2 + Allantoin  (cytosol)
   Genes: none (spontaneous)

583. H2Ot5 (rxn05319)
   H2O [cytosol] → H2O [extracellular]
   Genes: none (spontaneous)

584. CO2 transport via diffusion (rxn05467)
   CO2 [extracellular] ⇌ CO2 [cytosol]
   Genes: none (spontaneous)

585. O2 transport via diffusion (rxn05468)
   O2 [extracellular] ⇌ O2 [cytosol]
   Genes: none (spontaneous)

586. L-glutamate 5-semialdehyde dehydratase (spontaneous) (rxn02374)
   L-Glutamate5-semialdehyde → H2O + H+ + 1-Pyrroline-5-carboxylate  (cytosol)
   Genes: none (spontaneous)

587. rxn05116
   H+ + 2-Amino-3-oxo-4-phosphonooxybutyrate → CO2 + 3-Amino-2-oxopropyl phosphate  (cytosol)
   Genes: none (spontaneous)

588. rxn03012, EC 3.5.99.-
   L-2-Amino-6-oxopimelate → H2O + H+ + tetrahydrodipicolinate  (cytosol)
   Genes: none (spontaneous)

589. carbamate hydro-lyase (rxn05064), EC 4.2.1.104
   2 H+ + Carbamate ⇌ CO2 + NH3  (cytosol)
   Genes: none (spontaneous)

590. L-2-amino-3-oxobutanoate decarboxylation (spontaneous) (rxn02666)
   H+ + L-2-Amino-acetoacetate → CO2 + Aminoacetone  (cytosol)
   Genes: none (spontaneous)

591. rxn04457
   H+ + 5-Hydroxy-2-oxo-4-ureido-2,5-dihydro-1H-imidazole-5-carboxylate → CO2 + (R)-Allantoin  (cytosol)
   Genes: none (spontaneous)

592. rxn04456, EC 4.1.1.-
   H+ + 5-Hydroxy-2-oxo-4-ureido-2,5-dihydro-1H-imidazole-5-carboxylate → CO2 + Allantoin  (cytosol)
   Genes: none (spontaneous)

593. 2-Aminoadipate 6-semialdehyde (rxn01664), EC 1.4.1.18
   2-Aminoadipate 6-semialdehyde → H2O + H+ + delta1-Piperideine-6-L-carboxylate  (cytosol)
   Genes: none (spontaneous)

594. 6-Amino-2-oxohexanoate cyclation (rxn02916)
   2-Oxo-6-aminocaproate → H2O + H+ + delta1-Piperideine-2-carboxylate  (cytosol)
   Genes: none (spontaneous)

595. Urea transport via facilitate diffusion (rxn05667)
   Urea [extracellular] ⇌ Urea [cytosol]
   Genes: none (spontaneous)

596. chlorideion transport out via diffusion (rxn10473)
   Cl- [extracellular] ⇌ Cl- [cytosol]
   Genes: UNIVERSAL

597. magnesium transport via ABC system (rxn10571), EC 3.6.3.2, 7.2.2.m
   H2O [cytosol] + ATP [cytosol] + Mg_Mg [extracellular] → ADP [cytosol] + Phosphate [cytosol] + H+ [cytosol] + Mg_Mg [cytosol]
   Genes: UNIVERSAL

598. Fe3+-ABC transport (rxn05195), EC 3.6.3.30, 7.2.2.e
   H2O [cytosol] + ATP [cytosol] + fe3 [extracellular] → ADP [cytosol] + Phosphate [cytosol] + H+ [cytosol] + fe3 [cytosol]
   Genes: UNIVERSAL

599. glycolaldehyde:NAD+ oxidoreductase (rxn00979), EC 1.2.1.21
   H2O + NAD + Glycolaldehyde ⇌ NADH + 2 H+ + Glycolate  (cytosol)
   Genes: GAPFILLING

600. Glycolate:NADP+ oxidoreductase (rxn00324), EC 1.1.1.79
   NADP + Glycolate ⇌ NADPH + Glyoxalate + H+  (cytosol)
   Genes: GAPFILLING

601. aldehyde dehydrogenase (glyoxylate, NAD) (rxn05734)
   H2O + NAD + Glyoxalate ⇌ NADH + 2 H+ + Oxalate  (cytosol)
   Genes: (peg.2709) or (peg.281) or (peg.3947)

602. ADP-D-glycero-D-manno-heptose 6-epimerase (rxn03511), EC 5.1.3.20
   ADP-D-glycero-D-manno-heptose ⇌ ADP-L-glycero-D-manno-heptose  (cytosol)
   Genes: GAPFILLING

603. heptosyltransferase II (LPS core synthesis) (rxn08711), EC 2.4.1.-
   ADP-L-glycero-D-manno-heptose + heptosyl-kdo2-lipidA ⇌ ADP + heptosyl-heptosyl-kdo2-lipidA  (cytosol)
   Genes: peg.114

604. LPS heptose kinase I (LPS core synthesis) (rxn08708), EC 2.7.-.-
   ATP + heptosyl-heptosyl-kdo2-lipidA ⇌ ADP + phospho-heptosyl-heptosyl-kdo2-lipidA  (cytosol)
   Genes: GAPFILLING

605. heptosyltransferase III (LPS core synthesis) (rxn08712), EC 2.4.1.-
   ADP-L-glycero-D-manno-heptose + phospho-heptosyl-heptosyl-kdo2-lipidA ⇌ ADP + heptosyl-phospho-heptosyl-heptosyl-kdo2-lipidA  (cytosol)
   Genes: GAPFILLING

606. LPS heptose kinase II (LPS core synthesis) (rxn08709)
   ATP + heptosyl-phospho-heptosyl-heptosyl-kdo2-lipidA ⇌ ADP + phospho-heptosyl-phospho-heptosyl-heptosyl-kdo2-lipidA  (cytosol)
   Genes: GAPFILLING

607. 3-deoxy-D-manno-octulosonic acid transferase III (LPS core biosynthesis) (rxn08954)
   CMP-KDO + phospho-heptosyl-phospho-heptosyl-heptosyl-kdo2-lipidA ⇌ CMP + kdo-phospho-heptosyl-phospho-heptosyl-heptosyl-kdo2-lipidA  (cytosol)
   Genes: GAPFILLING

608. heptosyltransferase I (LPS core synthesis) (rxn08710), EC 2.4.1.-
   kdo2-lipid a + ADP-L-glycero-D-manno-heptose ⇌ ADP + heptosyl-kdo2-lipidA  (cytosol)
   Genes: GAPFILLING

609. pyrimidine phosphatase (rxn05039), EC 3.1.3.-
   H2O + 5-Amino-6--5-phosphoribitylaminouracil → Phosphate + H+ + 4--1-D-Ribitylamino-5-aminouracil  (cytosol)
   Genes: GAPFILLING

610. Manganese-ABC transport (rxn05149), EC 3.6.3.35, 3.A.1.15.-, 7.2.2.c
   H2O [cytosol] + ATP [cytosol] + Mn2+ [extracellular] → ADP [cytosol] + Phosphate [cytosol] + Mn2+ [cytosol] + H+ [cytosol]
   Genes: GAPFILLING

611. MECDPDH (rxn05293)
   NADH + H+ + 2-C-methyl-D-erythritol2-4-cyclodiphosphate → H2O + NAD + 1-Hydroxy-2-methyl-2-butenyl 4-diphosphate  (cytosol)
   Genes: GAPFILLING

612. Butyryl-[acyl-carrier protein]:malonyl-CoA (rxn05322), EC 1.3.1.9
   NADH + H+ + But-2-enoyl-[acyl-carrier protein] → NAD + Butyryl-ACP  (cytosol)
   Genes: GAPFILLING

613. Tetradecanoyl-[acyl-carrier protein]:malonyl-CoA (rxn05323), EC 1.3.1.9
   NADH + H+ + (2E)-Tetradecenoyl-[acp] → NAD + Myristoyl-ACP  (cytosol)
   Genes: GAPFILLING

614. Dodecanoyl-[acyl-carrier protein]:malonyl-CoA (rxn05324), EC 1.3.1.9
   NADH + H+ + (2E)-Dodecenoyl-[acp] → NAD + Dodecanoyl-ACP  (cytosol)
   Genes: GAPFILLING

615. Octanoyl-[acyl-carrier protein]:malonyl-CoA (rxn05325), EC 1.3.1.9
   NADH + H+ + (2E)-Octenoyl-[acp] → NAD + Octanoyl-ACP  (cytosol)
   Genes: GAPFILLING

616. Hexanoyl-[acyl-carrier protein]:malonyl-CoA (rxn05326), EC 1.3.1.9
   NADH + H+ + (2E)-Hexenoyl-[acp] → NAD + Hexanoyl-ACP  (cytosol)
   Genes: GAPFILLING

617. Decanoyl-[acyl-carrier protein]:malonyl-CoA (rxn05327), EC 1.3.1.9
   NADH + H+ + (2E)-Decenoyl-[acp] → NAD + Decanoyl-ACP  (cytosol)
   Genes: GAPFILLING

618. Hexadecanoyl-[acyl-carrier protein]:malonyl-CoA (rxn05328), EC 1.3.1.9
   NADH + H+ + (2E)-Hexadecenoyl-[acp] → NAD + hexadecanoyl-acp  (cytosol)
   Genes: GAPFILLING

619. 3-Oxooctodecanoyl-ACP:malonyl-[acyl-carrier-protein] C-acyltransferase (decarboxylating) (rxn05460), EC 2.3.1.0
   H+ + hexadecanoyl-acp + Malonyl-acyl-carrierprotein- → CO2 + ACP + 3-Oxooctodecanoyl-ACP  (cytosol)
   Genes: (peg.1607 and peg.2805) or (peg.2805 and peg.2809)

620. 3-Hydroxyoctodecanoyl-ACP:NADP+ oxidoreductase (rxn05461), EC 1.1.1.0
   NADPH + H+ + 3-Oxooctodecanoyl-ACP ⇌ NADP + 3-Hydroxyoctodecanoyl-ACP  (cytosol)
   Genes: (peg.2807) or (peg.3753)

621. trans-Octodec-2-enoyl-ACP hydro-lyase (rxn05462), EC 4.2.1.0
   3-Hydroxyoctodecanoyl-ACP ⇌ H2O + trans-Octodec-2-enoyl-ACP  (cytosol)
   Genes: peg.3353

622. trans-Octodec-2-enoyl-ACP:NAD+ oxidoreductase (A-specific) (rxn05464), EC 1.3.1.0
   NADH + H+ + trans-Octodec-2-enoyl-ACP → NAD + Octodecanoyl-ACP  (cytosol)
   Genes: GAPFILLING

623. 5-Methylthio-D-ribose transport in/out via proton symport (rxn05481)
   H+ [extracellular] + 5-Methylthio-D-ribose [extracellular] ⇌ H+ [cytosol] + 5-Methylthio-D-ribose [cytosol]
   Genes: GAPFILLING

624. calcium transport via ABC system (rxn10447), EC 3.6.3.-
   H2O [cytosol] + ATP [cytosol] + Ca2+ [extracellular] → ADP [cytosol] + Phosphate [cytosol] + Ca2+ [cytosol] + H+ [cytosol]
   Genes: AUTOCOMPLETION

625. ZN2t4 (rxn05315)
   Zn2+ [cytosol] + H+ [extracellular] + K+ [extracellular] ⇌ Zn2+ [extracellular] + H+ [cytosol] + K+ [cytosol]
   Genes: peg.4342

626. Zinc-ABC transport (rxn05150), EC 3.A.1.15.-, 7.2.2.s
   H2O [cytosol] + ATP [cytosol] + Zn2+ [extracellular] → ADP [cytosol] + Phosphate [cytosol] + Zn2+ [cytosol] + H+ [cytosol]
   Genes: peg.649 and peg.650

627. Copper transport via ABC system (rxn10481)
   H2O [cytosol] + ATP [cytosol] + Cu2+ [extracellular] → ADP [cytosol] + Phosphate [cytosol] + Cu2+ [cytosol] + H+ [cytosol]
   Genes: (peg.1579) or (peg.2375)

628. Copper export via ATPase (rxn05528), EC 3.6.3.-, 3.6.3.4, 3.A.3.-.-
   H2O [cytosol] + ATP [cytosol] + Cu2+ [cytosol] → ADP [cytosol] + Phosphate [cytosol] + Cu2+ [extracellular] + H+ [cytosol]
   Genes: (peg.1579) or (peg.2375)